Fatty acid metabolism - Limnobaculum zhutongyuii
KEGG pathway prag01212
Organism: Limnobaculum zhutongyuii (Prokaryotes > Bacteria > Enterobacteria > Limnobaculum)
The steps and any description are KEGG's general ones. This genome's genes are matched to them by orthology.
Class: Pathway map

Fatty acid biosynthesis, elongation (module M00083, complete in this genome)
Step 1: Acetyl-[acyl-carrier protein] + Malonyl-[acyl-carrier protein] => Acetoacetyl-[acp]. Acetyl-[acyl-carrier protein] + Malonyl-[acyl-carrier protein] <=> Acetoacetyl-[acp] + CO2 + Acyl-carrier protein (R04355, EC 2.3.1.179, 2.3.1.41). Catalysed by 3-oxoacyl-[acyl-carrier-protein] synthase I: EKN56_11625, EKN56_11815, EKN56_20535; 3-oxoacyl-[acyl-carrier-protein] synthase II: fabF (EKN56_08585), EKN56_20520.
Step 2: Acetoacetyl-[acp] => (3R)-3-Hydroxybutanoyl-[acyl-carrier protein]. (3R)-3-Hydroxybutanoyl-[acyl-carrier protein] + NADP+ <=> Acetoacetyl-[acp] + NADPH + H+ (R04533, EC 1.1.1.100). Catalysed by 3-oxoacyl-[acyl-carrier protein] reductase: EKN56_02490, EKN56_03405, EKN56_07700, fabG (EKN56_08595), EKN56_14690.
Step 3: (3R)-3-Hydroxybutanoyl-[acyl-carrier protein] => But-2-enoyl-[acyl-carrier protein]. (3R)-3-Hydroxybutanoyl-[acyl-carrier protein] <=> But-2-enoyl-[acyl-carrier protein] + H2O (R04428, EC 4.2.1.59). Catalysed by 3-hydroxyacyl-[acyl-carrier protein] dehydratase / trans-2-decenoyl-[acyl-carrier protein] isomerase: fabA (EKN56_06615); 3-hydroxyacyl-[acyl-carrier-protein] dehydratase: fabZ (EKN56_04100).
Step 4: But-2-enoyl-[acyl-carrier protein] => Butyryl-[acp]. Butyryl-[acp] + NAD+ <=> But-2-enoyl-[acyl-carrier protein] + NADH + H+ (R04429, EC 1.3.1.9). Catalysed by enoyl-[acyl-carrier protein] reductase I: fabI (EKN56_08340). Alternatively: Butyryl-[acp] + NADP+ <=> But-2-enoyl-[acyl-carrier protein] + NADPH + H+ (R04430, EC 1.3.1.10). Catalysed by enoyl-[acyl-carrier protein] reductase I: fabI.
Step 5: Butyryl-[acp] + Malonyl-[acyl-carrier protein] => 3-Oxohexanoyl-[acp]. Butyryl-[acp] + Malonyl-[acyl-carrier protein] <=> 3-Oxohexanoyl-[acp] + CO2 + Acyl-carrier protein (R04952, EC 2.3.1.179, 2.3.1.41). Catalysed by 3-oxoacyl-[acyl-carrier-protein] synthase I: EKN56_11625, EKN56_11815, EKN56_20535; 3-oxoacyl-[acyl-carrier-protein] synthase II: fabF, EKN56_20520.
Step 6: 3-Oxohexanoyl-[acp] => (3R)-3-Hydroxyhexanoyl-[acyl-carrier protein]. (3R)-3-Hydroxyhexanoyl-[acyl-carrier protein] + NADP+ <=> 3-Oxohexanoyl-[acp] + NADPH + H+ (R04953, EC 1.1.1.100). Catalysed by 3-oxoacyl-[acyl-carrier protein] reductase: EKN56_02490, EKN56_03405, EKN56_07700, fabG, EKN56_14690.
Step 7: (3R)-3-Hydroxyhexanoyl-[acyl-carrier protein] => trans-Hex-2-enoyl-[acp]. (3R)-3-Hydroxyhexanoyl-[acyl-carrier protein] <=> trans-Hex-2-enoyl-[acp] + H2O (R04954, EC 4.2.1.59). Catalysed by 3-hydroxyacyl-[acyl-carrier protein] dehydratase / trans-2-decenoyl-[acyl-carrier protein] isomerase: fabA; 3-hydroxyacyl-[acyl-carrier-protein] dehydratase: fabZ.
Step 8: trans-Hex-2-enoyl-[acp] => Hexanoyl-[acp]. Hexanoyl-[acp] + NAD+ <=> trans-Hex-2-enoyl-[acp] + NADH + H+ (R04955, EC 1.3.1.9). Catalysed by enoyl-[acyl-carrier protein] reductase I: fabI. Alternatively: Hexanoyl-[acp] + NADP+ <=> trans-Hex-2-enoyl-[acp] + NADPH + H+ (R04956, EC 1.3.1.10). Catalysed by enoyl-[acyl-carrier protein] reductase I: fabI.
Step 9: Hexanoyl-[acp] + Malonyl-[acyl-carrier protein] => 3-Oxooctanoyl-[acp]. Hexanoyl-[acp] + Malonyl-[acyl-carrier protein] <=> 3-Oxooctanoyl-[acp] + CO2 + Acyl-carrier protein (R04957, EC 2.3.1.179, 2.3.1.41). Catalysed by 3-oxoacyl-[acyl-carrier-protein] synthase I: EKN56_11625, EKN56_11815, EKN56_20535; 3-oxoacyl-[acyl-carrier-protein] synthase II: fabF, EKN56_20520.
Step 10: 3-Oxooctanoyl-[acp] => (3R)-3-Hydroxyoctanoyl-[acyl-carrier protein]. (3R)-3-Hydroxyoctanoyl-[acyl-carrier protein] + NADP+ <=> 3-Oxooctanoyl-[acp] + NADPH + H+ (R04536, EC 1.1.1.100). Catalysed by 3-oxoacyl-[acyl-carrier protein] reductase: EKN56_02490, EKN56_03405, EKN56_07700, fabG, EKN56_14690.
Step 11: (3R)-3-Hydroxyoctanoyl-[acyl-carrier protein] => trans-Oct-2-enoyl-[acp]. (3R)-3-Hydroxyoctanoyl-[acyl-carrier protein] <=> trans-Oct-2-enoyl-[acp] + H2O (R04537, EC 4.2.1.59). Catalysed by 3-hydroxyacyl-[acyl-carrier protein] dehydratase / trans-2-decenoyl-[acyl-carrier protein] isomerase: fabA; 3-hydroxyacyl-[acyl-carrier-protein] dehydratase: fabZ.
Step 12: trans-Oct-2-enoyl-[acp] => Octanoyl-[acp]. Octanoyl-[acp] + NAD+ <=> trans-Oct-2-enoyl-[acp] + NADH + H+ (R04958, EC 1.3.1.9). Catalysed by enoyl-[acyl-carrier protein] reductase I: fabI. Alternatively: Octanoyl-[acp] + NADP+ <=> trans-Oct-2-enoyl-[acp] + NADPH + H+ (R04959, EC 1.3.1.10). Catalysed by enoyl-[acyl-carrier protein] reductase I: fabI.
Step 13: Octanoyl-[acp] + Malonyl-[acyl-carrier protein] => 3-Oxodecanoyl-[acp]. Octanoyl-[acp] + Malonyl-[acyl-carrier protein] <=> 3-Oxodecanoyl-[acp] + CO2 + Acyl-carrier protein (R04960, EC 2.3.1.179, 2.3.1.41). Catalysed by 3-oxoacyl-[acyl-carrier-protein] synthase I: EKN56_11625, EKN56_11815, EKN56_20535; 3-oxoacyl-[acyl-carrier-protein] synthase II: fabF, EKN56_20520.
Step 14: 3-Oxodecanoyl-[acp] => (3R)-3-Hydroxydecanoyl-[acyl-carrier protein]. (3R)-3-Hydroxydecanoyl-[acyl-carrier protein] + NADP+ <=> 3-Oxodecanoyl-[acp] + NADPH (R04534, EC 1.1.1.100). Catalysed by 3-oxoacyl-[acyl-carrier protein] reductase: EKN56_02490, EKN56_03405, EKN56_07700, fabG, EKN56_14690.
Step 15: (3R)-3-Hydroxydecanoyl-[acyl-carrier protein] => trans-Dec-2-enoyl-[acp]. (3R)-3-Hydroxydecanoyl-[acyl-carrier protein] <=> trans-Dec-2-enoyl-[acp] + H2O (R04535, EC 4.2.1.59). Catalysed by 3-hydroxyacyl-[acyl-carrier protein] dehydratase / trans-2-decenoyl-[acyl-carrier protein] isomerase: fabA; 3-hydroxyacyl-[acyl-carrier-protein] dehydratase: fabZ.
Step 16: trans-Dec-2-enoyl-[acp] => Decanoyl-[acp]. Decanoyl-[acp] + NAD+ <=> trans-Dec-2-enoyl-[acp] + NADH + H+ (R04961, EC 1.3.1.9). Catalysed by enoyl-[acyl-carrier protein] reductase I: fabI. Alternatively: Decanoyl-[acp] + NADP+ <=> trans-Dec-2-enoyl-[acp] + NADPH + H+ (R04962, EC 1.3.1.10). Catalysed by enoyl-[acyl-carrier protein] reductase I: fabI.
Step 17: Decanoyl-[acp] + Malonyl-[acyl-carrier protein] => 3-Oxododecanoyl-[acp]. Decanoyl-[acp] + Malonyl-[acyl-carrier protein] <=> 3-Oxododecanoyl-[acp] + CO2 + Acyl-carrier protein (R04963, EC 2.3.1.179, 2.3.1.41). Catalysed by 3-oxoacyl-[acyl-carrier-protein] synthase I: EKN56_11625, EKN56_11815, EKN56_20535; 3-oxoacyl-[acyl-carrier-protein] synthase II: fabF, EKN56_20520.
Step 18: 3-Oxododecanoyl-[acp] => (3R)-3-Hydroxydodecanoyl-[acyl-carrier protein]. (3R)-3-Hydroxydodecanoyl-[acyl-carrier protein] + NADP+ <=> 3-Oxododecanoyl-[acp] + NADPH + H+ (R04964, EC 1.1.1.100). Catalysed by 3-oxoacyl-[acyl-carrier protein] reductase: EKN56_02490, EKN56_03405, EKN56_07700, fabG, EKN56_14690.
Step 19: (3R)-3-Hydroxydodecanoyl-[acyl-carrier protein] => trans-Dodec-2-enoyl-[acp]. (3R)-3-Hydroxydodecanoyl-[acyl-carrier protein] <=> trans-Dodec-2-enoyl-[acp] + H2O (R04965, EC 4.2.1.59). Catalysed by 3-hydroxyacyl-[acyl-carrier protein] dehydratase / trans-2-decenoyl-[acyl-carrier protein] isomerase: fabA; 3-hydroxyacyl-[acyl-carrier-protein] dehydratase: fabZ.
Step 20: trans-Dodec-2-enoyl-[acp] => Dodecanoyl-[acyl-carrier protein]. Dodecanoyl-[acyl-carrier protein] + NAD+ <=> trans-Dodec-2-enoyl-[acp] + NADH + H+ (R04724, EC 1.3.1.9). Catalysed by enoyl-[acyl-carrier protein] reductase I: fabI. Alternatively: Dodecanoyl-[acyl-carrier protein] + NADP+ <=> trans-Dodec-2-enoyl-[acp] + NADPH + H+ (R04725, EC 1.3.1.10). Catalysed by enoyl-[acyl-carrier protein] reductase I: fabI.
Step 21: Dodecanoyl-[acyl-carrier protein] + Malonyl-[acyl-carrier protein] => 3-Oxotetradecanoyl-[acp]. Dodecanoyl-[acyl-carrier protein] + Malonyl-[acyl-carrier protein] <=> 3-Oxotetradecanoyl-[acp] + CO2 + Acyl-carrier protein (R04726, EC 2.3.1.179, 2.3.1.41). Catalysed by 3-oxoacyl-[acyl-carrier-protein] synthase I: EKN56_11625, EKN56_11815, EKN56_20535; 3-oxoacyl-[acyl-carrier-protein] synthase II: fabF, EKN56_20520.
Step 22: 3-Oxotetradecanoyl-[acp] => (3R)-3-Hydroxytetradecanoyl-[acyl-carrier protein]. (3R)-3-Hydroxytetradecanoyl-[acyl-carrier protein] + NADP+ <=> 3-Oxotetradecanoyl-[acp] + NADPH + H+ (R04566, EC 1.1.1.100). Catalysed by 3-oxoacyl-[acyl-carrier protein] reductase: EKN56_02490, EKN56_03405, EKN56_07700, fabG, EKN56_14690.
Step 23: (3R)-3-Hydroxytetradecanoyl-[acyl-carrier protein] => trans-Tetradec-2-enoyl-[acp]. (3R)-3-Hydroxytetradecanoyl-[acyl-carrier protein] <=> trans-Tetradec-2-enoyl-[acp] + H2O (R04568, EC 4.2.1.59). Catalysed by 3-hydroxyacyl-[acyl-carrier protein] dehydratase / trans-2-decenoyl-[acyl-carrier protein] isomerase: fabA; 3-hydroxyacyl-[acyl-carrier-protein] dehydratase: fabZ.
Step 24: trans-Tetradec-2-enoyl-[acp] => Tetradecanoyl-[acp]. Tetradecanoyl-[acp] + NAD+ <=> trans-Tetradec-2-enoyl-[acp] + NADH + H+ (R04966, EC 1.3.1.9). Catalysed by enoyl-[acyl-carrier protein] reductase I: fabI. Alternatively: Tetradecanoyl-[acp] + NADP+ <=> trans-Tetradec-2-enoyl-[acp] + NADPH + H+ (R04967, EC 1.3.1.10). Catalysed by enoyl-[acyl-carrier protein] reductase I: fabI.
Step 25: Tetradecanoyl-[acp] + Malonyl-[acyl-carrier protein] => 3-Oxohexadecanoyl-[acp]. Tetradecanoyl-[acp] + Malonyl-[acyl-carrier protein] <=> 3-Oxohexadecanoyl-[acp] + CO2 + Acyl-carrier protein (R04968, EC 2.3.1.179, 2.3.1.41). Catalysed by 3-oxoacyl-[acyl-carrier-protein] synthase I: EKN56_11625, EKN56_11815, EKN56_20535; 3-oxoacyl-[acyl-carrier-protein] synthase II: fabF, EKN56_20520.
Step 26: 3-Oxohexadecanoyl-[acp] => (3R)-3-Hydroxypalmitoyl-[acyl-carrier protein]. (3R)-3-Hydroxypalmitoyl-[acyl-carrier protein] + NADP+ <=> 3-Oxohexadecanoyl-[acp] + NADPH + H+ (R04543, EC 1.1.1.100). Catalysed by 3-oxoacyl-[acyl-carrier protein] reductase: EKN56_02490, EKN56_03405, EKN56_07700, fabG, EKN56_14690.
Step 27: (3R)-3-Hydroxypalmitoyl-[acyl-carrier protein] => trans-Hexadec-2-enoyl-[acp]. (3R)-3-Hydroxypalmitoyl-[acyl-carrier protein] <=> trans-Hexadec-2-enoyl-[acp] + H2O (R04544, EC 4.2.1.59). Catalysed by 3-hydroxyacyl-[acyl-carrier protein] dehydratase / trans-2-decenoyl-[acyl-carrier protein] isomerase: fabA; 3-hydroxyacyl-[acyl-carrier-protein] dehydratase: fabZ.
Step 28: trans-Hexadec-2-enoyl-[acp] => Hexadecanoyl-[acp]. Hexadecanoyl-[acp] + NAD+ <=> trans-Hexadec-2-enoyl-[acp] + NADH + H+ (R04969, EC 1.3.1.9). Catalysed by enoyl-[acyl-carrier protein] reductase I: fabI. Alternatively: Hexadecanoyl-[acp] + NADP+ <=> trans-Hexadec-2-enoyl-[acp] + NADPH + H+ (R04970, EC 1.3.1.10). Catalysed by enoyl-[acyl-carrier protein] reductase I: fabI.

Fatty acid biosynthesis, initiation (module M00082, complete in this genome)
Step 1: Acetyl-CoA => Malonyl-CoA. ATP + Acetyl-CoA + HCO3- <=> ADP + Orthophosphate + Malonyl-CoA (R00742, EC 6.4.1.2). Catalysed by acetyl-CoA carboxylase, biotin carboxylase subunit: accC (EKN56_16405); acetyl-CoA carboxylase carboxyl transferase subunit alpha: accA (EKN56_04125); acetyl-CoA carboxylase carboxyl transferase subunit beta: accD (EKN56_06175); acetyl-CoA carboxylase biotin carboxyl carrier protein: accB (EKN56_16400).
Step 2: Malonyl-CoA => Malonyl-[acyl-carrier protein]. Malonyl-CoA + Acyl-carrier protein <=> CoA + Malonyl-[acyl-carrier protein] (R01626, EC 2.3.1.39). Catalysed by [acyl-carrier-protein] S-malonyltransferase: fabD (EKN56_08600).
Step 3: From the substrate of step 1: Acetyl-CoA => Acetyl-[acyl-carrier protein]. Reaction R01624. No gene is listed for this step.
Step 4: Acetyl-[acyl-carrier protein] + Malonyl-[acyl-carrier protein] => Acetoacetyl-[acp]. Reaction R04355 (EKN56_11625, EKN56_11815, EKN56_20535, fabF, EKN56_20520), as in step 1 of module M00083.
Alternative to steps 3-4: Acetyl-CoA + Malonyl-[acyl-carrier protein] => Acetoacetyl-[acp]. Acetyl-CoA + Malonyl-[acyl-carrier protein] <=> Acetoacetyl-[acp] + CoA + CO2 (R10707, EC 2.3.1.180). Catalysed by 3-oxoacyl-[acyl-carrier-protein] synthase III: EKN56_08605.

Further reactions
3-Oxohexanoyl-CoA <=> Butanoyl-CoA + Acetyl-CoA. Acetyl-CoA + Butanoyl-CoA <=> CoA + 3-Oxohexanoyl-CoA (R01177, EC 2.3.1.9). Catalysed by acetyl-CoA C-acetyltransferase: EKN56_01460, EKN56_15035, EKN56_18045.
Acetoacetyl-CoA <=> Acetyl-CoA. 2 Acetyl-CoA <=> CoA + Acetoacetyl-CoA (R00238, EC 2.3.1.9). Catalysed by acetyl-CoA C-acetyltransferase: EKN56_01460, EKN56_15035, EKN56_18045.
Hexadecanoic acid => Palmitoyl-CoA. ATP + Hexadecanoic acid + CoA <=> AMP + Palmitoyl-CoA + Diphosphate (R01280, EC 6.2.1.3). Catalysed by long-chain-fatty-acid---CoA ligase: fadD (EKN56_08820), EKN56_13970.
Hexadecanoyl-[acp] => 3-Oxostearoyl-[acp]. Hexadecanoyl-[acp] + Malonyl-[acyl-carrier protein] <=> 3-Oxostearoyl-[acp] + Acyl-carrier protein + CO2 (R07762, EC 2.3.1.179, 2.3.1.41). Catalysed by 3-oxoacyl-[acyl-carrier-protein] synthase I: EKN56_11625, EKN56_11815, EKN56_20535; 3-oxoacyl-[acyl-carrier-protein] synthase II: fabF, EKN56_20520.
3-Oxostearoyl-[acp] => (3R)-3-Hydroxyoctadecanoyl-[acyl-carrier protein]. 3-Oxostearoyl-[acp] + NADPH + H+ <=> (3R)-3-Hydroxyoctadecanoyl-[acyl-carrier protein] + NADP+ (R07763, EC 1.1.1.100). Catalysed by 3-oxoacyl-[acyl-carrier protein] reductase: EKN56_02490, EKN56_03405, EKN56_07700, fabG, EKN56_14690.
(3R)-3-Hydroxyoctadecanoyl-[acyl-carrier protein] => (2E)-Octadecenoyl-[acp]. (3R)-3-Hydroxyoctadecanoyl-[acyl-carrier protein] <=> (2E)-Octadecenoyl-[acp] + H2O (R07764, EC 2.3.1.-, 4.2.1.-). Catalysed by 3-hydroxyacyl-[acyl-carrier-protein] dehydratase: fabZ.
(2E)-Octadecenoyl-[acp] => Octadecanoyl-[acyl-carrier protein]. (2E)-Octadecenoyl-[acp] + NADH + H+ <=> Octadecanoyl-[acyl-carrier protein] + NAD+ (R07765, EC 1.3.1.9). Catalysed by enoyl-[acyl-carrier protein] reductase I: fabI.

Modules complete in this genome
beta-Oxidation, acyl-CoA synthesis (M00086)
Fatty acid biosynthesis, initiation (M00082)
Fatty acid biosynthesis, elongation (M00083)
